A KEGG organism pathway
Organism: Escherichia coli APEC O1 (APEC) (Prokaryotes > Bacteria > Enterobacteria > Escherichia)
Derived from the reference map by orthology, which does not show that the pathway is active here.

## Reaction sequence 1 (genes listed for only part of it)
1. D-Glucose 1-phosphate => UDP-glucose. UTP + D-Glucose 1-phosphate <=> Diphosphate + UDP-glucose (R00289, EC 2.7.7.9). Catalysed by UTP--glucose-1-phosphate uridylyltransferase: galF (APECO1_1132), galU (APECO1_350).
2. UDP-glucose => Amylose. Reaction R00292. No gene is listed for this step.
3. From the substrate of step 1: D-Glucose 1-phosphate => ADP-glucose. ATP + D-Glucose 1-phosphate <=> Diphosphate + ADP-glucose (R00948, EC 2.7.7.27). Catalysed by glucose-1-phosphate adenylyltransferase: glgC (APECO1_3027).
4. ADP-glucose => Amylose. ADP-glucose + Amylose <=> ADP + Amylose (R02421, EC 2.4.1.21). Catalysed by starch synthase: glgA (APECO1_3028).
5. Amylose <=> Starch (R02110, EC 2.4.1.18). Catalysed by 1,4-alpha-glucan branching enzyme: glgB (APECO1_3025).

## Reaction sequence 2
1. Starch => D-Glucose 1-phosphate. Starch + Orthophosphate <=> Amylose + D-Glucose 1-phosphate (R02111, EC 2.4.1.1). Catalysed by glycogen phosphorylase: glgP (APECO1_3029), malP (APECO1_3049); 4-alpha-glucanotransferase: malQ (APECO1_3050); glycogen debranching enzyme: glgX (APECO1_3026).
2. D-Glucose 1-phosphate <=> D-Glucose 6-phosphate (R08639, EC 5.4.2.2). Catalysed by phosphoglucomutase: pgm (APECO1_1376).

## Further reactions
  D-Glucose => D-Glucose 6-phosphate. ATP + D-Glucose <=> ADP + D-Glucose 6-phosphate (R00299, EC 2.7.1.2). Catalysed by glucokinase: glk (APECO1_4149).
  alpha,alpha-Trehalose => D-Glucose. alpha,alpha-Trehalose + H2O <=> 2 D-Glucose (R00010, EC 3.2.1.28). Catalysed by alpha,alpha-trehalase: treF (APECO1_2929), treA (APECO1_314).
  beta-D-Glucose 1-phosphate <=> D-Glucose 6-phosphate (R11310, EC 5.4.2.6). Catalysed by beta-phosphoglucomutase: ycjU (APECO1_470).
  D-Glucose 6-phosphate <=> D-Fructose 6-phosphate (R00771, EC 5.3.1.9). Catalysed by glucose-6-phosphate isomerase: pgi (APECO1_2443).
  UDP-glucose + D-Glucose 6-phosphate => alpha,alpha'-Trehalose 6-phosphate. UDP-glucose + alpha-D-Glucose 6-phosphate <=> UDP + alpha,alpha'-Trehalose 6-phosphate (R02737, EC 2.4.1.15). Catalysed by trehalose 6-phosphate synthase: otsA (APECO1_942).
  alpha,alpha'-Trehalose 6-phosphate => D-Glucose + D-Glucose 6-phosphate. H2O + alpha,alpha'-Trehalose 6-phosphate <=> D-Glucose + D-Glucose 6-phosphate (R00837, EC 3.2.1.93). Catalysed by trehalose-6-phosphate hydrolase: treC (APECO1_2153).
  alpha,alpha'-Trehalose 6-phosphate => alpha,alpha-Trehalose. alpha,alpha'-Trehalose 6-phosphate + H2O <=> alpha,alpha-Trehalose + Orthophosphate (R02778, EC 3.1.3.12). Catalysed by trehalose 6-phosphate phosphatase: otsB (APECO1_943).
  alpha,alpha-Trehalose => alpha,alpha'-Trehalose 6-phosphate. alpha,alpha-Trehalose + Protein N(pi)-phospho-L-histidine <=> alpha,alpha'-Trehalose 6-phosphate + Protein histidine (R02780, EC 2.7.1.201). Catalysed by sugar PTS system EIIA component: crr (APECO1_4128); trehalose PTS system EIIBC or EIIBCA component: treB (APECO1_2152).
  Cellobiose => D-Glucose. Cellobiose + H2O <=> 2 D-Glucose (R00306, EC 3.2.1.21). Catalysed by beta-glucosidase: bglX (APECO1_4417).
  Cellobiose => 6-Phospho-beta-D-glucosyl-(1,4)-D-glucose. Protein N(pi)-phospho-L-histidine + Cellobiose <=> Protein histidine + 6-Phospho-beta-D-glucosyl-(1,4)-D-glucose (R11172, EC 2.7.1.205). Catalysed by cellobiose PTS system EIIA component: APECO1_652, celC (APECO1_805); cellobiose PTS system EIIB component: APECO1_654, celA (APECO1_807); cellobiose PTS system EIIC component: APECO1_653, celB (APECO1_806).
  6-Phospho-beta-D-glucosyl-(1,4)-D-glucose => D-Glucose 6-phosphate + D-Glucose. 6-Phospho-beta-D-glucosyl-(1,4)-D-glucose + H2O <=> D-Glucose + D-Glucose 6-phosphate (R00839, EC 3.2.1.86). Catalysed by 6-phospho-beta-glucosidase: celF (APECO1_803); 6-phospho-beta-glucosidase: bglB (APECO1_2740), bglA (APECO1_3626), ascB (APECO1_3810), bglA (APECO1_650).
  Cellodextrin => Cellobiose + D-Glucose. Cellodextrin + (n-2) H2O <=> (n-2) D-Glucose + Cellobiose (R02887, EC 3.2.1.21). Catalysed by beta-glucosidase: bglX.
  Starch <=> Dextrin + Maltose (R02112, EC 3.2.1.1). Catalysed by alpha-amylase: malS (APECO1_2879), amyA (APECO1_968).
  Maltose => D-Glucose. Maltose + H2O <=> 2 D-Glucose (R00028, EC 3.2.1.20). Catalysed by alpha-glucosidase: malZ (APECO1_1607).
  Maltose => Maltose 6'-phosphate. Protein N(pi)-phospho-L-histidine + Maltose <=> Protein histidine + Maltose 6'-phosphate (R04111, EC 2.7.1.208). Catalysed by sugar PTS system EIIA component: crr; maltose/glucose PTS system EIICB component: APECO1_3690, malX (APECO1_704).
  Maltose => D-Glucose + Amylose. Amylose + n D-Glucose <=> n Maltose (R05196, EC 2.4.1.25). Catalysed by 4-alpha-glucanotransferase: malQ.
  Maltodextrin => Maltose. Maltodextrin + H2O <=> Maltose (R11262, EC 3.2.1.1). Catalysed by alpha-amylase: malS, amyA.
  Sucrose => D-Glucose + D-Fructose. Sucrose + H2O <=> D-Fructose + D-Glucose (R00801, EC 3.2.1.20). Catalysed by alpha-glucosidase: malZ.
  D-Fructose => D-Fructose 6-phosphate. ATP + D-Fructose <=> ADP + D-Fructose 6-phosphate (R00760, EC 2.7.1.4). Catalysed by fructokinase: yajF (APECO1_1615), yajF (APECO1_2804).
  UDP-glucose => Cellulose. UDP-glucose + Cellulose <=> UDP + Cellulose (R02889, EC 2.4.1.12). Catalysed by cellulose synthase (UDP-forming): bcsA (APECO1_29152).
  beta-D-Glucoside => D-Glucose. beta-D-Glucoside + H2O <=> D-Glucose + ROH (R03527, EC 3.2.1.21). Catalysed by beta-glucosidase: bglX.

## Compounds on the reference map, across all species
UDP-glucose; D-Glucose; D-Fructose 6-phosphate; Sucrose; D-Glucose 6-phosphate; D-Fructose; D-Glucose 1-phosphate; Cellobiose; Maltose; Isomaltose; Starch; Dextran; GDP-glucose; ADP-glucose; CDP-glucose; beta-D-Glucose 1-phosphate; alpha,alpha'-Trehalose 6-phosphate; Amylose; Dextrin; Cellulose; beta-D-Glucoside; 1,3-beta-D-Glucan; Cyclomaltodextrin; alpha,alpha-Trehalose; alpha-D-Glucose 1,6-bisphosphate; Levanbiose; Cellodextrin; Maltodextrin; Sucrose 6'-phosphate; Maltose 6'-phosphate; (2,1-beta-D-Fructosyl)n; 6-Phospho-beta-D-glucosyl-(1,4)-D-glucose; 3-Ketosucrose; Levan; 1-alpha-D-[(1->4)-alpha-D-Glucosyl](n-1)-alpha-D-glucopyranoside; Sucrose 6-phosphate; alpha-Maltose 1-phosphate

Name of this pathway: Starch and sucrose metabolism - Escherichia coli APEC O1 (APEC)
KEGG pathway ecv00500
Class: Metabolism > Carbohydrate metabolism

## Modules complete in this genome
  Glycogen degradation, glycogen => glucose-6P (M00855)
  Glycogen biosynthesis, glucose-1P => glycogen/starch (M00854)

## Related pathways
  Glycolysis / Gluconeogenesis; Mycolic acid biosynthesis; Amino sugar and nucleotide sugar metabolism
